SRR9222464.asm1 (Gibbons-Lab/2021_microbiome_course_data): Nitrogen metabolism
Organism: an organism or community that the file does not name
10 reactions and 7 genes.
The model file names no subsystems; reactions are grouped by the subsystem or pathway that their identifiers have in BiGG, VMH, KEGG or MetaCyc, so a group may be only a fragment of its pathway.

reaction | equation | compartment | EC | gene rule | PMID
Allantoinase | Allantoin + H2O => Allantoate + H+ | cytosol | 3.5.2.5 | k141_155_11 or k141_189_12 | -
NADH:flavorubredoxin oxidoreductase | H+ + NADH + 2 Nitric oxide => H2O + Nitrous oxide + NAD+ | cytosol | 1.7.1.14 | k141_61_15 or (k141_61_15 and k141_61_20) | -
Nitrous oxide reductase (nadh) | H+ + Nitrous oxide + NADH => H2O + Nitrogen + NAD+ | cytosol | 1.7.99.6 | k141_12_90 | -
Nitrite Reductase (NADPH) | 5 H+ + 3 NADPH + Nitrite => 2 H2O + 3 NADP+ + Ammonium | cytosol | 1.7.1.4 | k141_61_20 | -
Nitrite Reductase (Ubiquinole-8, periplasm) | 2 H+ [periplasm] + Nitrite [periplasm] + 3 Ubiquinol-8 [cytosol] => 2 H2O [periplasm] + Ammonium [periplasm] + 3 Ubiquinone-8 [cytosol] | several | - | - | -
Nitrite reductase (NADH) | 4 H+ + 3 NADH + Nitrite => H2O + 3 NAD+ + Ammonium hydroxide | cytosol | - | k141_61_20 | -
Nitrite reductase (NADPH) | 4 H+ + 3 NADPH + Nitrite => H2O + 3 NADP+ + Ammonium hydroxide | cytosol | 1.7.1.4 | k141_61_20 | -
Ureidoglycolate hydrolase | H2O + 2 H+ + (-)-Ureidoglycolate => CO2 + Glyoxylate + 2 Ammonium | cytosol | 3.5.1.116, 3.5.3.19 | - | -
Glutamate dehydrogenase (NAD) | L-Glutamate + H2O + NAD+ <=> 2-Oxoglutarate + 2 H+ + NADH + Ammonia | cytosol | 1.4.1.2, 1.4.1.3, 1.4.1.4 | k141_12_91 | -
L-glutamate ferredoxin oxidoreductase | 2-Oxoglutarate + 2 Reduced ferredoxin + L-Glutamine + 2 H+ => 2 Oxidized ferredoxin + 2 L-Glutamate | cytosol | 1.4.7.1 | k141_12_89 | -